filtered-Reactions.tbl (DriesClose/Validation-PaRMMoSaHN): D-galactarate degradation I
Organism: an organism or community that the file does not name
3 reactions and 2 genes.

reaction | equation | compartment | EC | gene rule | PMID
rxn01280_c0: (R)-Glycerate:NAD+ oxidoreductase | H+ + Tartronate semialdehyde + NADH => NAD + Glycerate | cytosol | 1.1.1.60 | KDHFCO_12975 | -
rxn08647_c0: ATP:(R)-glycerate 2-phosphotransferase | ATP + Glycerate => H+ + ADP + 2-Phospho-D-glycerate | cytosol | 2.7.1.31 | KDHFCO_08780 | -
rxn01281_c0: (R)-Glycerate:NADP+ oxidoreductase | H+ + Tartronate semialdehyde + NADPH => NADP + Glycerate | cytosol | 1.1.1.60 | KDHFCO_12975 | -

Genes: KDHFCO_12975, KDHFCO_08780